Nicotinate and nicotinamide metabolism in an organism or community that the file does not name
Subsystem of Streptococcus_2 (cgj-tang/MAMBO_MCMC_run), a genome-scale metabolic model of an organism or community that the file does not name. It holds 11 reactions and 10 genes.
The model file names no subsystems; reactions are grouped by the subsystem or pathway that their identifiers have in BiGG, VMH, KEGG or MetaCyc, so a group may be only a fragment of its pathway.

1. ATP:nicotinamide-nucleotide adenylyltransferase (rxn02155_c0), EC 2.7.7.1, 2.7.7.18
   ATP + Nicotinate ribonucleotide <-> PPi + Deamido-NAD  (cytosol_0)
   Genes: kb|g.2607.peg.1848

2. Deamino-NAD+:ammonia ligase (AMP-forming) (rxn00138_c0), EC 6.3.1.5, 6.3.5.1
   ATP + NH3 + Deamido-NAD -> NAD + PPi + AMP  (cytosol_0)
   Genes: kb|g.2607.peg.1788

3. Nicotinate D-ribonucleotide phosphohydrolase (rxn02400_c0), EC 3.1.3.5
   H2O + Nicotinate ribonucleotide -> Phosphate + H+ + Nicotinate D-ribonucleoside  (cytosol_0)
   Genes: kb|g.2607.peg.11

4. Nicotinate D-ribonucleoside:orthophosphate ribosyltransferase (rxn01647_c0), EC 2.4.2.1
   Phosphate + Nicotinate D-ribonucleoside <-> Niacin + Ribose 1-phosphate  (cytosol_0)
   Genes: (kb|g.2607.peg.1755) or (kb|g.2607.peg.1203)

5. Nicotinate D-ribonucleotide:pyrophosphate phosphoribosyltransferase (rxn01265_c0), EC 2.4.2.11
   PPi + Nicotinate ribonucleotide <-> H+ + PRPP + Niacin  (cytosol_0)
   Genes: (kb|g.2607.peg.1746) or (kb|g.2607.peg.1727)

6. N-Ribosylnicotinamide:orthophosphate ribosyltransferase (rxn01646_c0), EC 2.4.2.1
   Phosphate + N-Ribosylnicotinamide <-> Nicotinamide + Ribose 1-phosphate  (cytosol_0)
   Genes: (kb|g.2607.peg.1755) or (kb|g.2607.peg.1203)

7. Nicotinamide amidohydrolase (rxn00938_c0), EC 3.5.1.19, 3.5.1.4
   H2O + Nicotinamide -> NH3 + Niacin  (cytosol_0)
   Genes: kb|g.2607.peg.1437

8. ATP:NAD+ 2'-phosphotransferase (rxn00077_c0), EC 2.7.1.23
   ATP + NAD <-> NADP + ADP  (cytosol_0)
   Genes: kb|g.2607.peg.1452

9. Nicotinamide ribonucleotide phosphohydrolase (rxn01670_c0), EC 3.1.3.5
   H2O + Nicotinamide ribonucleotide -> Phosphate + H+ + N-Ribosylnicotinamide  (cytosol_0)
   Genes: kb|g.2607.peg.11

10. ATP:N-ribosylnicotinamide 5'-phosphotransferase (rxn01671_c0), EC 2.7.1.22
   ATP + N-Ribosylnicotinamide <-> ADP + Nicotinamide ribonucleotide  (cytosol_0)
   Genes: kb|g.2607.peg.515

11. ATP:nicotinamide-nucleotide adenylyltransferase (rxn00105_c0), EC 2.7.7.1, 2.7.7.18
   ATP + Nicotinamide ribonucleotide <-> NAD + PPi  (cytosol_0)
   Genes: kb|g.2607.peg.515